Cardiolipin Biosynthesis CL(a-13:0/i-15:0/21:0/25:0) (PW406516)

Organism: Homo sapiens
Category: Metabolic

Reactions among these elements
1. Dihydroxyacetone phosphate + NADH => Glycerol 3-phosphate + NAD; catalysed by Glycerol-3-phosphate dehydrogenase [NAD(+)], cytoplasmic (GPD1)
2. Anteisotridecanoyl-CoA + Glycerol 3-phosphate => Coenzyme A + LysoPA(a-13:0/0:0); catalysed by Glycerol-3-phosphate acyltransferase (GPAM)
3. LysoPA(a-13:0/0:0) + Isopentadecanoyl-CoA => PA(a-13:0/i-15:0) + Coenzyme A; catalysed by 1-Acyl-sn-glycerol-3-phosphate acyltransferase epsilon (AGPAT5)
4. Cytidine triphosphate + PA(a-13:0/i-15:0) => Pyrophosphate + CDP-DG(a-13:0/i-15:0); catalysed by Phosphatidate cytidylyltransferase 2 (CDS2)
5. CDP-DG(a-13:0/i-15:0) + Glycerol 3-phosphate => PGP(a-13:0/i-15:0) + Cytidine monophosphate; catalysed by CDP-diacylglycerol--glycerol-3-phosphate 3-phosphatidyltransferase, mitochondrial (PGS1)

Proteins
Glycerol-3-phosphate dehydrogenase [NAD(+)], cytoplasmic (GPD1, P21695); 1-Acyl-sn-glycerol-3-phosphate acyltransferase epsilon (AGPAT5, Q9NUQ2); Phosphatidate cytidylyltransferase 2 (CDS2, O95674); CDP-diacylglycerol--glycerol-3-phosphate 3-phosphatidyltransferase, mitochondrial (PGS1, Q32NB8); Phosphatidylglycerophosphatase and protein-tyrosine phosphatase 1 (PTPMT1, Q8WUK0); Cardiolipin synthase (CRLS1, Q9UJA2); Glycerol-3-phosphate acyltransferase

Genes in the diagram
GPAM

Metabolites
Anteisotridecanoyl-CoA; CDP-DG(a-13:0/i-15:0); Coenzyme A; Cytidine monophosphate; Cytidine triphosphate; Dihydroxyacetone phosphate; Glycerol 3-phosphate; Hydrogen Ion; Isopentadecanoyl-CoA; LysoPA(a-13:0/0:0); NAD; NADH; PA(a-13:0/i-15:0); PG(16:0/16:0); PGP(a-13:0/i-15:0); Phosphate; Pyrophosphate; Water

Description
Cardiolipin (CL) is an important component of the inner mitochondrial membrane where it constitutes about 20% of the total lipid composition. It is essential for the optimal function of numerous enzymes that are involved in mitochondrial energy metabolism (Wikipedia). Cardiolipin biosynthesis occurs mainly in the mitochondria, but there also exists an alternative synthesis route for CDP-diacylglycerol that takes place in the endoplasmic reticulum. This second route may supplement this pathway. All membrane-localized enzymes are coloured dark green in the image. First, dihydroxyacetone phosphate (or glycerone phosphate) from glycolysis is used by the cytosolic enzyme glycerol-3-phosphate dehydrogenase [NAD(+)] to synthesize sn-glycerol 3-phosphate. Second, the mitochondrial outer membrane enzyme glycerol-3-phosphate acyltransferase esterifies an acyl-group to the sn-1 position of sn-glycerol 3-phosphate to form 1-acyl-sn-glycerol 3-phosphate (lysophosphatidic acid or LPA). Third, the enzyme 1-acyl-sn-glycerol-3-phosphate acyltransferase converts LPA into phosphatidic acid (PA or 1,2-diacyl-sn-glycerol 3-phosphate) by esterifying an acyl-group to the sn-2 position of the glycerol backbone. PA is then transferred to the inner mitochondrial membrane to continue cardiolipin synthesis. Fourth, magnesium-dependent phosphatidate cytidylyltransferase catalyzes the conversion of PA into CDP-diacylglycerol. Fifth, CDP-diacylglycerol--glycerol-3-phosphate 3-phosphatidyltransferase synthesizes phosphatidylglycerophosphate (PGP). Sixth, phosphatidylglycerophosphatase and protein-tyrosine phosphatase dephosphorylates PGP to form phosphatidylglycerol (PG). Last, cardiolipin synthase catalyzes the synthesis of cardiolipin by transferring a phosphatidyl group from a second CDP-diacylglycerol to PG. It requires a divalent metal cation cofactor.

References
PMID 16678169, PMID 21173190, PMID 22409430, PMID 16460752